One subsystem of model_Cparapsilosis_Clean (Jeong-Ih-Shin/polymicrobial-otitis-gem), a genome-scale metabolic model of an organism or community that the file does not name: 5 reactions and 5 genes.

1. L-Cysteine + Oxygen <=> 3-Sulfino-L-alanine, EC 1.13.11.20
   C00097_L-Cysteine + C00007_Oxygen <=> C00606_3-Sulfino-L-alanine  (cytoplasmic)
   Genes: CPAR2_701230

2. L-Cysteate + NADH + H+ <=> 3-Sulfino-L-alanine + H2O + NAD+
   C00004_NADH + C00506_L-Cysteate + C00080_H+ <=> C00606_3-Sulfino-L-alanine + C00003_NAD+ + C00001  (cytoplasmic)

3. L-Glutamate + NAD+ + H2O <=> 2-Oxoglutarate + Ammonia + NADH + H+, EC 1.4.1.2, 1.4.1.3, 1.4.1.14
   C00003_NAD+ + C00025_L-Glutamate + C00001 <=> C00014_Ammonia + C00026_2-Oxoglutarate + C00004_NADH + C00080_H+  (cytoplasmic)
   Genes: CPAR2_104190

4. 3-Sulfino-L-alanine <=> Hypotaurine + CO2, EC 4.1.1.15, 4.1.1.29
   C00606_3-Sulfino-L-alanine <=> C00519_Hypotaurine + C00011  (cytoplasmic)
   Genes: CPAR2_213280 or CPAR2_503870 or CPAR2_804600

5. L-Cysteate <=> Taurine + CO2, EC 4.1.1.15, 4.1.1.29
   C00506_L-Cysteate <=> C00245_Taurine + C00011  (cytoplasmic)
   Genes: CPAR2_213280 or CPAR2_503870 or CPAR2_804600

Subsystem: Taurine and hypotaurine metabolism